One subsystem of AB141P03_SEED_model (joshamilton/Hamilton_acI_2017), a genome-scale metabolic model of an organism or community that the file does not name: 5 reactions and 4 genes.
The model file names no subsystems; reactions are grouped by the subsystem or pathway that their identifiers have in BiGG, VMH, KEGG or MetaCyc, so a group may be only a fragment of its pathway.

1. Acetyl-CoA:D-glucosamine-1-phosphate N-acetyltransferase, EC 2.3.1.4
   D-Glucosamine1-phosphate + Acetyl-CoA => H+ + N-Acetyl-D-glucosamine1-phosphate + CoA  (cytosol_0)
   Genes: AB141P03_CDS_724 and AB141P03_CDS_724

2. UTP:N-acetyl-alpha-D-glucosamine-1-phosphate uridylyltransferase, EC 2.7.7.23
   N-Acetyl-D-glucosamine1-phosphate + UTP <=> PPi + UDP-N-acetylglucosamine  (cytosol_0)
   Genes: AB141P03_CDS_724 and AB141P03_CDS_724

3. N-Acetylneuraminate pyruvate-lyase (pyruvate-phosphorylating), EC 2.5.1.56
   H2O + N-Acetyl-D-mannosamine + Phosphoenolpyruvate => H+ + Phosphate + Neu5Ac  (cytosol_0)
   Genes: AB141P03_CDS_677

4. CDPglucose 4,6-hydro-lyase, EC 4.2.1.45
   CDP-glucose => H2O + CDP-4-dehydro-6-deoxy-D-glucose  (cytosol_0)
   Genes: AB141P03_CDS_1250

5. UDP-N-acetylmuramate:NADP+ oxidoreductase, EC 1.1.1.158
   UDP-MurNAc + NADP <=> UDP-N-acetylglucosamine enolpyruvate + H+ + NADPH  (cytosol_0)
   Genes: AB141P03_CDS_1307

Genes: AB141P03_CDS_724, AB141P03_CDS_677, AB141P03_CDS_1250, AB141P03_CDS_1307

Subsystem: Amino sugar and nucleotide sugar metabolism